N-Glycan biosynthesis in an organism that the file does not name
Subsystem of iCEL1314 (Mouse-GEM), a genome-scale metabolic model of an organism that the file does not name. It holds 38 reactions and 37 genes.

1. RCC0029
   H2O + Dehydrodolichol diphosphate, n=18 → H+ + Phosphate + Dehydrodolichol phosphate, n=18  (cytosol)
   Genes: unknown gene

2. RCC0030
   H2O + Dehydrodolichol phosphate, n=18 → Phosphate + Dehydrodolichol, n=18  (cytosol)
   Genes: unknown gene

3. RCC0031
   H+ + Nicotinamide adenine dinucleotide phosphate - reduced + Dehydrodolichol, n=18 → Nicotinamide adenine dinucleotide phosphate + Dolichol  (cytosol)
   Genes: B0024.13

4. RC01018, EC 2.7.1.108
   CTP + Dolichol → H+ + CDP + Dolichol phosphate  (cytosol)
   Genes: Y56A3A.36

5. RC05969, EC 2.7.8.15
   UDP-N-acetyl-D-glucosamine + Dolichol phosphate ⇌ UMP + N-Acetyl-D-glucosaminyldiphosphodolichol  (cytosol)
   Genes: algn-7

6. RC05970, EC 2.4.1.141
   UDP-N-acetyl-D-glucosamine + N-Acetyl-D-glucosaminyldiphosphodolichol → H+ + UDP + N,N'-Diacetylchitobiosyldiphosphodolichol  (cytosol)
   Genes: algn-14 or algn-13

7. RC05972, EC 2.4.1.142
   GDP-D-mannose + N,N'-Diacetylchitobiosyldiphosphodolichol → H+ + GDP + beta-D-Mannosyldiacetylchitobiosyldiphosphodolichol  (cytosol)
   Genes: algn-1

8. RC05973, EC 2.4.1.132
   GDP-D-mannose + beta-D-Mannosyldiacetylchitobiosyldiphosphodolichol → H+ + GDP + alpha-D-mannosyl-beta-D-mannosyl-diacylchitobiosyldiphosphodolichol  (cytosol)
   Genes: algn-2

9. RC06238, EC 2.4.1.257
   GDP-D-mannose + alpha-D-mannosyl-beta-D-mannosyl-diacylchitobiosyldiphosphodolichol → H+ + GDP + (alpha-D-mannosyl)2-beta-D-mannosyl-diacetylchitobiosyldiphosphodolichol  (cytosol)
   Genes: algn-2

10. RCC0037, EC 2.4.1.131
   2 GDP-D-mannose + (alpha-D-mannosyl)2-beta-D-mannosyl-diacetylchitobiosyldiphosphodolichol → 2 H+ + 2 GDP + (alpha-D-Mannosyl)4-beta-D-mannosyl-diacetylchitobiosyldiphosphodolichol  (cytosol)
   Genes: algn-11

11. RC06258, EC 2.4.1.258
   (alpha-D-Mannosyl)4-beta-D-mannosyl-diacetylchitobiosyldiphosphodolichol + Dolichyl phosphate D-mannose → H+ + Dolichol phosphate + (alpha-D-Mannosyl)5-beta-D-mannosyl-diacetylchitobiosyldiphosphodolichol  (cytosol)
   Genes: K09E4.2

12. RC01009, EC 2.4.1.83
   GDP-D-mannose + Dolichol phosphate ⇌ GDP + Dolichyl phosphate D-mannose  (cytosol)
   Genes: dpm-1 or dpm-3

13. RC06259, EC 2.4.1.259
   Dolichyl phosphate D-mannose + (alpha-D-Mannosyl)5-beta-D-mannosyl-diacetylchitobiosyldiphosphodolichol → H+ + Dolichol phosphate + (alpha-D-Mannosyl)6-beta-D-mannosyl-diacetylchitobiosyldiphosphodolichol  (cytosol)
   Genes: C14A4.3

14. RC01005, EC 2.4.1.117
   UDPglucose + Dolichol phosphate → UDP + Dolichyl beta-D-glucosyl phosphate  (cytosol)
   Genes: H43I07.3

15. RC06262, EC 2.4.1.267
   (alpha-D-Mannosyl)8-beta-D-mannosyl-diacetylchitobiosyldiphosphodolichol + Dolichyl beta-D-glucosyl phosphate → H+ + Dolichol phosphate + alpha-D-Glucosyl-(alpha-D-mannosyl)8-beta-D-mannosyl-diacetylchitobiosyldiphosphodolichol  (cytosol)
   Genes: C08B11.8

16. RC02186, EC 2.7.4.20
   Phosphate + Dolichol diphosphate ⇌ Diphosphate + Dolichol phosphate  (cytosol)
   Genes: unknown gene

17. DMN0075
   Dolichol phosphate →  (cytosol)
   Genes: NA

18. RC06263, EC 2.4.1.265
   Dolichyl beta-D-glucosyl phosphate + alpha-D-Glucosyl-(alpha-D-mannosyl)8-beta-D-mannosyl-diacetylchitobiosyldiphosphodolichol → H+ + Dolichol phosphate + (alpha-D-Glucosyl)2-(alpha-D-mannosyl)8-beta-D-mannosyl-diacetylchitobiosyldiphosphodolichol  (cytosol)
   Genes: C08H9.3

19. RC06264, EC 2.4.1.256
   Dolichyl beta-D-glucosyl phosphate + (alpha-D-Glucosyl)2-(alpha-D-mannosyl)8-beta-D-mannosyl-diacetylchitobiosyldiphosphodolichol → H+ + Dolichol phosphate + (alpha-D-Glucosyl)3-(alpha-D-mannosyl)8-beta-D-mannosyl-diacetylchitobiosyldiphosphodolichol  (cytosol)
   Genes: tag-179

20. RC05976, EC 2.4.99.18
   (alpha-D-Glucosyl)3-(alpha-D-mannosyl)8-beta-D-mannosyl-diacetylchitobiosyldiphosphodolichol + protein-linked asparagine residue (N-glycosylation site) → H+ + Dolichol diphosphate + (alpha-D-Glucosyl)3-(alpha-D-mannosyl)8-beta-D-mannosyl-diacetylchitobiosyl-L-asparagine (protein)  (cytosol)
   Genes: stt-3

21. RC05979, EC 3.2.1.106
   H2O + (alpha-D-Glucosyl)3-(alpha-D-mannosyl)8-beta-D-mannosyl-diacetylchitobiosyl-L-asparagine (protein) → D-Glucose + (alpha-D-Glucosyl)2-(alpha-D-mannosyl)8-beta-D-mannosyl-diacetylchitobiosyl-L-asparagine (protein)  (cytosol)
   Genes: mogs-1

22. RC05980, EC 3.2.1.84
   H2O + (alpha-D-Glucosyl)2-(alpha-D-mannosyl)8-beta-D-mannosyl-diacetylchitobiosyl-L-asparagine (protein) → D-Glucose + (alpha-D-Glucosyl)-(alpha-D-mannosyl)8-beta-D-mannosyl-diacetylchitobiosyl-L-asparagine (protein)  (cytosol)
   Genes: aagr-3 or aagr-4

23. RC05981, EC 3.2.1.84
   H2O + (alpha-D-Glucosyl)-(alpha-D-mannosyl)8-beta-D-mannosyl-diacetylchitobiosyl-L-asparagine (protein) → D-Glucose + (alpha-D-mannosyl)8-beta-D-mannosyl-diacetylchitobiosyl-L-asparagine (protein)  (cytosol)
   Genes: aagr-3 or aagr-4

24. RC05982, EC 3.2.1.113
   4 H2O + (alpha-D-mannosyl)8-beta-D-mannosyl-diacetylchitobiosyl-L-asparagine (protein) → (alpha-D-mannosyl)4-beta-D-mannosyl-diacetylchitobiosyl-L-asparagine (protein) + 4 D-Mannose  (cytosol)
   Genes: mans-1 or mans-2 or mans-3 or mans-4

25. RC05983, EC 2.4.1.101
   UDP-N-acetyl-D-glucosamine + (alpha-D-mannosyl)4-beta-D-mannosyl-diacetylchitobiosyl-L-asparagine (protein) → H+ + UDP + (N-acetyl-D-glucosaminyl-(alpha-D-mannosyl)4-beta-D-mannosyl-diacetylchitobiosyl)-L-asparagine (protein)  (cytosol)
   Genes: gly-12 or gly-13 or gly-14

26. RCC0038, EC 3.2.1.114
   H2O + (N-acetyl-D-glucosaminyl-(alpha-D-mannosyl)4-beta-D-mannosyl-diacetylchitobiosyl)-L-asparagine (protein) → M4Gn3 + D-Mannose  (cytosol)
   Genes: aman-2

27. RCC0039, EC 3.2.1.114
   H2O + M4Gn3 → (N-acetyl-D-glucosaminyl-(alpha-D-mannosyl)2-beta-D-mannosyl-diacetylchitobiosyl)-L-asparagine (protein) + D-Mannose  (cytosol)
   Genes: aman-2

28. RC05985, EC 2.4.1.143
   UDP-N-acetyl-D-glucosamine + (N-acetyl-D-glucosaminyl-(alpha-D-mannosyl)2-beta-D-mannosyl-diacetylchitobiosyl)-L-asparagine (protein) → H+ + UDP + ((N-acetyl-D-glucosaminyl)2-(alpha-D-mannosyl)2-beta-D-mannosyl-diacetylchitobiosyl)-L-asparagine (protein)  (cytosol)
   Genes: gly-20

29. RC05988, EC 2.4.1.68
   GDP-L-fucose + ((N-acetyl-D-glucosaminyl)2-(alpha-D-mannosyl)2-beta-D-mannosyl-diacetylchitobiosyl)-L-asparagine (protein) → H+ + GDP + N4-{N-Acetyl-beta-D-glucosaminyl-(1,2)-alpha-D-mannosyl-(1,3)-[N-acetyl-beta-D-glucosaminyl-(1,2)-alpha-D-mannosyl-(1,6)]-beta-D-mannosyl-(1,4)-N-acetyl-beta-D-glucosaminyl-(1,4)-[alpha-L-fucosyl-(1,6)]-N-acetyl-beta-D-glucosaminyl}asparagine  (cytosol)
   Genes: fut-8

30. RC05989, EC 2.4.1.38
   N4-{N-Acetyl-beta-D-glucosaminyl-(1,2)-alpha-D-mannosyl-(1,3)-[N-acetyl-beta-D-glucosaminyl-(1,2)-alpha-D-mannosyl-(1,6)]-beta-D-mannosyl-(1,4)-N-acetyl-beta-D-glucosaminyl-(1,4)-[alpha-L-fucosyl-(1,6)]-N-acetyl-beta-D-glucosaminyl}asparagine + 2 UDPgalactose → 2 H+ + 2 UDP + {[galactosyl-(1,4)-N-Acetyl-glucosaminyl-(1,2)-mannosyl-(1,3)-],[N-acetyl-glucosaminyl-(1,2)-mannosyl-(1,6)-]mannosyl-(1,4)-N-acetyl-glucosaminyl-(1,4)-[fucosyl-(1,6)]-N-acetyl-glucosaminyl}asparagine  (cytosol)
   Genes: bre-4

31. DMN0083
   {[galactosyl-(1,4)-N-Acetyl-glucosaminyl-(1,2)-mannosyl-(1,3)-],[N-acetyl-glucosaminyl-(1,2)-mannosyl-(1,6)-]mannosyl-(1,4)-N-acetyl-glucosaminyl-(1,4)-[fucosyl-(1,6)]-N-acetyl-glucosaminyl}asparagine →  (cytosol)
   Genes: NA

32. RCC0041, EC 3.2.1.52
   H2O + (N-acetyl-D-glucosaminyl-(alpha-D-mannosyl)2-beta-D-mannosyl-diacetylchitobiosyl)-L-asparagine (protein) → N-Acetyl-D-glucosamine + MM  (cytosol)
   Genes: hex-2 or hex-3 or hex-4 or hex-5

33. RC09319, EC 2.4.1.68
   (N-acetyl-D-glucosaminyl-(alpha-D-mannosyl)2-beta-D-mannosyl-diacetylchitobiosyl)-L-asparagine (protein) + GDP-L-fucose → H+ + GDP + MGnFuc  (cytosol)
   Genes: fut-8

34. RCC0042, EC 3.2.1.52
   H2O + MGnFuc → N-Acetyl-D-glucosamine + MMFuc  (cytosol)
   Genes: hex-2 or hex-3 or hex-4 or hex-5

35. RCC0040, EC 3.2.1.52
   H2O + M4Gn3 → N-Acetyl-D-glucosamine + M4Gn2  (cytosol)
   Genes: hex-2 or hex-3 or hex-4 or hex-5

36. RC06260, EC 2.4.1.260
   Dolichyl phosphate D-mannose + (alpha-D-Mannosyl)6-beta-D-mannosyl-diacetylchitobiosyldiphosphodolichol → H+ + Dolichol phosphate + (alpha-D-Mannosyl)7-beta-D-mannosyl-diacetylchitobiosyldiphosphodolichol  (cytosol)
   Genes: ZC513.5

37. RC06261, EC 2.4.1.261
   Dolichyl phosphate D-mannose + (alpha-D-Mannosyl)7-beta-D-mannosyl-diacetylchitobiosyldiphosphodolichol → H+ + Dolichol phosphate + (alpha-D-Mannosyl)8-beta-D-mannosyl-diacetylchitobiosyldiphosphodolichol  (cytosol)
   Genes: C14A4.3

38. RCC0136
   L-Asparagine → protein-linked asparagine residue (N-glycosylation site)  (cytosol)
   Genes: NA

Genes: B0024.13, Y56A3A.36, algn-7, algn-14, algn-13, algn-1, algn-2, algn-11, dpm-1, dpm-3, K09E4.2, C14A4.3, ZC513.5, H43I07.3, C08B11.8, C08H9.3, tag-179, stt-3, mogs-1, aagr-3, aagr-4, mans-1, mans-2, mans-3, mans-4, gly-12, gly-13, gly-14, aman-2, gly-20, fut-8, bre-4, hex-2, hex-3, hex-4, hex-5, NA